Glyoxylate and dicarboxylate metabolism in Brevibacillus brevis NBRC 100599
Subsystem of KBase model GCF_000010165.1, a genome-scale metabolic model of Brevibacillus brevis NBRC 100599. It holds 16 reactions and 29 genes.
The model file names no subsystems; reactions are grouped by the subsystem or pathway that their identifiers have in BiGG, VMH, KEGG or MetaCyc, so a group may be only a fragment of its pathway.

1. (3R)-3-Hydroxybutanoyl-CoA hydro-lyase (rxn02168_c0), EC 4.2.1.55
   (R)-3-Hydroxybutanoyl-CoA <-> H2O + Crotonyl-CoA  (cytosol)
   Genes: BBR47_RS25015

2. (R)-Glycerate:NAD+ oxidoreductase (rxn01280_c0), EC 1.1.1.60
   NAD + Glycerate <-> NADH + H+ + Tartronate semialdehyde  (cytosol)
   Genes: BBR47_RS23110 and BBR47_RS05540

3. (R)-Glycerate:NADP+ oxidoreductase (rxn01281_c0), EC 1.1.1.60
   NADP + Glycerate <-> NADPH + H+ + Tartronate semialdehyde  (cytosol)
   Genes: BBR47_RS23110 and BBR47_RS05540

4. isocitrate glyoxylate-lyase (succinate-forming) (rxn00336_c0), EC 4.1.3.1
   Isocitrate <-> Succinate + Glyoxalate  (cytosol)
   Genes: BBR47_RS00245

5. Glycolate:NADP+ oxidoreductase (rxn00324_c0), EC 1.1.1.26, 1.1.1.79
   NADP + Glycolate <-> NADPH + Glyoxalate + H+  (cytosol)
   Genes: BBR47_RS23940

6. Glycolate:NAD+ oxidoreductase (rxn00512_c0), EC 1.1.1.26, 1.1.1.29, 1.1.99.14
   NAD + Glycolate <-> NADH + Glyoxalate + H+  (cytosol)
   Genes: BBR47_RS23940

7. aldehyde dehydrogenase (glyoxylate, NAD) (rxn05734_c0)
   H2O + NAD + Glyoxalate <-> NADH + 2 H+ + Oxalate  (cytosol)
   Genes: BBR47_RS24035 and BBR47_RS10785 and BBR47_RS21835 and BBR47_RS28250 and BBR47_RS28735 and BBR47_RS15295 and BBR47_RS24925 and BBR47_RS22845 and BBR47_RS28220 and BBR47_RS15730

8. hydrogen-peroxide:hydrogen-peroxide oxidoreductase (rxn00006_c0), EC 1.11.1.21, 1.11.1.6
   2 H2O2 -> 2 H2O + O2  (cytosol)
   Genes: BBR47_RS14570 and BBR47_RS15530

9. tartrate dehydrogenase (rxn04143_c0), EC 1.1.1.93
   NAD + Tartrate <-> NADH + H+ + Oxaloglycolate  (cytosol)
   Genes: BBR47_RS28225

10. meso-Tartaric acid:NAD+ oxidoreductase (rxn01847_c0), EC 1.1.1.93
   NAD + meso-Tartrate <-> NADH + H+ + Oxaloglycolate  (cytosol)
   Genes: BBR47_RS28225

11. 10-Formyltetrahydrofolate amidohydrolase (rxn00691_c0), EC 3.5.1.10
   H2O + 10-Formyltetrahydrofolate -> Formate + H+ + Tetrahydrofolate  (cytosol)
   Genes: BBR47_RS24805

12. Formate:NAD+ oxidoreductase (rxn00371_c0), EC 1.17.1.9, 1.2.1.2
   NAD + Formate -> NADH + CO2  (cytosol)
   Genes: BBR47_RS06055 or BBR47_RS11175 or BBR47_RS06040

13. L-Glutamate:ferredoxin oxidoreductase (transaminating) (rxn12822_c0), EC 1.4.7.1
   2 L-Glutamate + 2 Oxidizedferredoxin <-> 2-Oxoglutarate + L-Glutamine + 2 H+ + 2 Reducedferredoxin  (cytosol)
   Genes: BBR47_RS15590 and BBR47_RS15125 and BBR47_RS06515

14. 2-Phosphoglycolate phosphohydrolase (rxn00980_c0), EC 3.1.3.18
   H2O + 2-Phosphoglycolate -> Phosphate + Glycolate  (cytosol)
   Genes: BBR47_RS05600 and BBR47_RS27790 and BBR47_RS01160

15. Glycolate:oxygen 2-oxidoreductase (rxn00333_c0), EC 1.1.3.15
   O2 + Glycolate -> H2O2 + Glyoxalate  (cytosol)
   Genes: BBR47_RS07925

16. glycolaldehyde:NAD+ oxidoreductase (rxn00979_c0), EC 1.2.1.21
   H2O + NAD + Glycolaldehyde -> NADH + 2 H+ + Glycolate  (cytosol)